SRR9274784.asm1 (Gibbons-Lab/2021_microbiome_course_data): Glyoxylate and dicarboxylate metabolism
Organism: an organism or community that the file does not name
4 reactions and 4 genes.
The model file names no subsystems; reactions are grouped by the subsystem or pathway that their identifiers have in BiGG, VMH, KEGG or MetaCyc, so a group may be only a fragment of its pathway.

1. 2-dehydro-3-deoxy-phosphogluconate aldolase (DDPGA), EC 4.1.3.16, 4.1.3.42
   4 Hydroxy 2 oxoglutarate <=> Glyoxylate + Pyruvate  (cytosol)

2. Glyoxylate oxidase (GLXO1)
   Glyoxylate + H2O + NAD+ => 2 H+ + NADH + Oxalate  (cytosol)
   Genes: k141_107_17 or k141_853_145

3. Serine-glyoxilate aminotransferase (SPT_syn), EC 2.6.1.45
   Glyoxylate + L-Serine <=> Glycine + Hydroxypyruvate  (cytosol)

4. (3R)-3-Hydroxybutanoyl-CoA hydro-lyase (HBCHLR), EC 4.2.1.55
   (R)-3-Hydroxybutyryl-CoA <=> Crotonoyl-CoA + H2O  (cytosol)
   Genes: k141_303_156 or k141_303_157

Genes: k141_107_17, k141_853_145, k141_303_156, k141_303_157